Reed2003 - Genome-scale metabolic network of Escherichia coli (iJR904) (BioSystemsUM/MEWpy): Alternate Carbon Metabolism
Organism: Escherichia coli str. K-12 substr. MG1655
124 reactions and 120 genes.
The model file names no subsystems; reactions are grouped by the subsystem or pathway that their identifiers have in BiGG, VMH, KEGG or MetaCyc, so a group may be only a fragment of its pathway.

- (S)-Propane-1,2-diol [extraorganism] <-> (S)-Propane-1,2-diol [cytosol]. S-Propane-1,2-diol facilitated transport, no gene assigned.
- H+ + L-Lactaldehyde + NADH <-> (S)-Propane-1,2-diol + NAD+ in the cytosol. lacaldehyde reductase (S-propane-1,2-diol forming) (EC 1.1.1.77), encoded by fucO.
- 2-Dehydro-D-gluconate + H+ + NADH -> D-Gluconate + NAD+ in the cytosol. 2-dehydro-D-gluconate reductase (NADH), encoded by ghrB.
- 5-Dehydro-D-gluconate + H+ + NADPH <-> D-Gluconate + NADP+ in the cytosol. 5-dehydro-D-gluconate reductase (EC 1.1.1, 1.1.1.69), encoded by idnO.
- ATP + D-Gluconate -> 6-Phospho-D-gluconate + ADP + H+ in the cytosol. gluconokinase (EC 2.7.1.12), encoded by idnK or gntK.
- 2-Dehydro-D-gluconate + H+ + NADPH -> D-Gluconate + NADP+ in the cytosol. 2-dehydro-D-gluconate reductase (NADPH) (EC 1.1.1.215), encoded by ghrB.
- 3-hydroxycinnamic acid + H+ + NADH + O2 -> 2,3-dihydroxicinnamic acid + H2O + NAD+ in the cytosol. 3-hydroxycinnamate hydroxylase (EC 1.14.13.127), encoded by mhpA.
- 2,3-dihydroxicinnamic acid + O2 -> 2-hydroxy-6-ketononatrienedioate in the cytosol. 2,3-dihydroxycinnamate 1,2-dioxygenase (EC 1.13.11.16), encoded by mhpB.
- H2O + 2-hydroxy-6-ketononatrienedioate -> Fumarate + 2 H+ + 2-Oxopent-4-enoate in the cytosol. 2-hydroxy-6-ketononotrienedioate hydrolase (EC 3.7.1.14), encoded by mhpC.
- H2O + 2-Oxopent-4-enoate -> 4-Hydroxy-2-oxopentanoate in the cytosol. 2-oxopent-4-enoate hydratase (EC 4.2.1.80), encoded by mhpD.
- 4-Hydroxy-2-oxopentanoate -> Acetaldehyde + Pyruvate in the cytosol. 4-hydroxy-2-oxopentanoate aldolase (EC 4.1.2, 4.1.2.n4, 4.1.3.39), encoded by mhpE.
- Acetaldehyde + H2O + NAD+ -> Acetate + 2 H+ + NADH in the cytosol. aldehyde dehydrogenase (acetaldehyde, NAD) (EC 1.2.1.3, 1.2.1.5), encoded by puuC.
- 2-Dehydro-3-deoxy-D-galactonate 6-phosphate <-> Glyceraldehyde 3-phosphate + Pyruvate in the cytosol. 2-dehydro-3-deoxy-6-phosphogalactonate aldolase (EC 4.1.2.21, 4.1.2.55), encoded by b3692.
- D-Tagatose 1,6-biphosphate <-> Dihydroxyacetone phosphate + Glyceraldehyde 3-phosphate in the cytosol. Tagatose-bisphosphate aldolase (EC 4.1.2.40), encoded by (kbaY and kbaZ) or (gatY and gatZ).
- L-Fuculose 1-phosphate <-> Dihydroxyacetone phosphate + L-Lactaldehyde in the cytosol. L-fuculose 1-phosphate aldolase (EC 4.1.2.17), encoded by fucA or ygbL.
- Glycerol 3-phosphate + NADP+ <-> Dihydroxyacetone phosphate + H+ + NADPH in the cytosol. glycerol-3-phosphate dehydrogenase (NADP) (EC 1.1.1.94), encoded by gpsA.
- L-Rhamnulose 1-phosphate <-> Dihydroxyacetone phosphate + L-Lactaldehyde in the cytosol. Rhamnulose-1-phosphate aldolase (EC 4.1.2.19), encoded by rhaD.
- H2O + L-Lactaldehyde + NAD+ -> 2 H+ + L-Lactate + NADH in the cytosol. lactaldehyde dehydrogenase (EC 1.2.1.22), encoded by adhE.
- methylisocitrate <-> Pyruvate + Succinate in the cytosol. methylisocitrate lyase (EC 4.1.3.30), encoded by prpB.
- Propanoyl-CoA + Succinate -> Propionate (n-C3:0) + Succinyl-CoA in the cytosol. Propanoyl-CoA: succinate CoA-transferase (EC 2.8.3.1), encoded by scpC.
- ATP + CoA + Propionate (n-C3:0) -> ADP + Phosphate + Propanoyl-CoA in the cytosol. acetate-CoA ligase (ADP-forming) (EC 6.2.1.13), encoded by prpE.
- H2O + Oxaloacetate + Propanoyl-CoA -> 2-Methylcitrate + CoA + H+ in the cytosol. 2-methylcitrate synthase (EC 2.3.3.5), encoded by prpC.
- 2-Methylcitrate -> cis-2-Methylaconitate + H2O in the cytosol. 2-methylcitrate dehydratase (EC 4.2.1.79), encoded by prpD.
- Phosphate + Propanoyl-CoA -> CoA + Propanoyl phosphate in the cytosol. Phosphate acetyltransferase (EC 2.3.1.222, 2.3.1.8), encoded by pta.
- ADP + Propanoyl phosphate <-> ATP + Propionate (n-C3:0) in the cytosol. Propionate kinase (EC 2.7.2.15), encoded by tdcD.
- Succinyl-CoA -> (R)-Methylmalonyl-CoA in the cytosol. Methylmalonyl-CoA mutase (EC 5.4.99.2), encoded by scpA.
- (R)-Methylmalonyl-CoA <-> (S)-Methylmalonyl-CoA in the cytosol. methylmalonyl-CoA epimerase (EC 5.1.99.1), no gene assigned.
- H+ + (S)-Methylmalonyl-CoA -> CO2 + Propanoyl-CoA in the cytosol. Methylmalonyl-CoA decarboxylase (EC 4.1.1.41, 4.1.1.9), encoded by scpB.
- 3-(3-hydroxy-phenyl)propionate + H+ + NADH + O2 -> 3-(2,3-Dihydroxyphenyl)propanoate + H2O + NAD+ in the cytosol. 3-(3-hydroxy-phenyl)propionate hydroxylase (EC 1.14.13.127), encoded by mhpA.
- 3-(2,3-Dihydroxyphenyl)propanoate + O2 -> 2-Hydroxy-6-oxonona-2,4-diene-1,9-dioate in the cytosol. 2,3-dihydroxypheylpropionate 1,2-dioxygenase (EC 1.13.11.16), encoded by mhpB.
- H2O + 2-Hydroxy-6-oxonona-2,4-diene-1,9-dioate -> 2 H+ + 2-Oxopent-4-enoate + Succinate in the cytosol. 2-hydroxy-6-ketonona-2,4-dienedioic acid hydrolase (EC 3.7.1.14), encoded by mhpC.
- D-Ribulose 5-phosphate <-> D-Arabinose 5-phosphate in the cytosol. arabinose-5-phosphate isomerase (EC 5.3.1.13), no gene assigned.
- Arbutin 6-phosphate + H2O -> D-Glucose 6-phosphate + Hydroquinone in the cytosol. Arbutin 6-phosphate glucohydrolase (EC 3.2.1.86), encoded by bglA.
- D-Glucose 1-phosphate <-> D-Glucose 6-phosphate in the cytosol. phosphoglucomutase (EC 5.4.2.2, 5.4.2.5, 5.4.2.8), encoded by pgm or yqaB.
- D-Glucose 6-phosphate + UDPglucose -> H+ + alpha,alpha'-Trehalose 6-phosphate + UDP in the cytosol. alpha,alpha-trehalose-phosphate synthase (UDP-forming) (EC 2.4.1.15), encoded by otsA.
- H2O + alpha,alpha'-Trehalose 6-phosphate -> D-Glucose 6-phosphate + D-Glucose in the cytosol. trehalose-6-phosphate hydrolase (EC 3.2.1.122, 3.2.1.93), encoded by treC.
- H2O + alpha,alpha'-Trehalose 6-phosphate -> Phosphate + Trehalose in the cytosol. trehalose-phosphatase (EC 3.1.3.12), encoded by otsB.
- H2O + Trehalose -> 2 D-Glucose in the cytosol. alpha,alpha-trehalase (EC 3.2.1.28), encoded by treF.
- Acetoacetate + Acetyl-CoA -> Acetoacetyl-CoA + Acetate in the cytosol. acetyl-CoA:acetoacetyl-CoA transferase (EC 2.8.3.8, 2.8.3.9), encoded by atoA and atoD.
- N-Acetylneuraminate -> N-Acetyl-D-mannosamine + Pyruvate in the cytosol. N-Acetylneuraminate lyase (EC 4.1.3.3), encoded by nanA.
- N-Acetyl-D-mannosamine + ATP -> N-Acetyl-D-mannosamine 6-phosphate + ADP + H+ in the cytosol. N-acetyl-D-mannosamine kinase (EC 2.7.1.60), encoded by nanK.
- N-Acetyl-D-glucosamine 6-phosphate + H2O -> Acetate + D-Glucosamine 6-phosphate in the cytosol. N-acetylglucosamine-6-phosphate deacetylase (EC 3.5.1.25), encoded by nagA.
- D-Glucosamine 6-phosphate + H2O -> D-Fructose 6-phosphate + Ammonium in the cytosol. glucosamine-6-phosphate deaminase (EC 3.5.99.6), encoded by nagB.
- D-Mannitol 1-phosphate + NAD+ <-> D-Fructose 6-phosphate + H+ + NADH in the cytosol. mannitol-1-phosphate 5-dehydrogenase (EC 1.1.1.17), encoded by mtlD.
- D-Mannose 6-phosphate <-> D-Fructose 6-phosphate in the cytosol. mannose-6-phosphate isomerase (EC 5.3.1.8), encoded by manA.
- NAD+ + D-Sorbitol 6-phosphate <-> D-Fructose 6-phosphate + H+ + NADH in the cytosol. sorbitol-6-phosphate dehydrogenase (EC 1.1.1.140), encoded by srlD.
- D-Glyceraldehyde + H+ + NADH <-> Glycerol + NAD+ in the cytosol. alcohol dehydrogenase (glycerol) (EC 1.1.1.21, 1.1.1.72), encoded by frmA.
- Glycerol + NAD+ -> Dihydroxyacetone + H+ + NADH in the cytosol. Glycerol dehydrogenase (EC 1.1.1.6), encoded by gldA.
- Dihydroxyacetone + Phosphoenolpyruvate -> Dihydroxyacetone phosphate + Pyruvate in the cytosol. Dihydroxyacetone phosphotransferase (EC 2.7.1.121), encoded by ptsH and dhaK and dhaL and ptsI and dhaM.
- ATP + Glycerol -> ADP + Glycerol 3-phosphate + H+ in the cytosol. glycerol kinase (EC 2.7.1.30), encoded by glpK.
- D-Altronate -> 2-Dehydro-3-deoxy-D-gluconate + H2O in the cytosol. altronate hydrolase (EC 4.2.1.7), encoded by uxaA.
- 2-Dehydro-3-deoxy-D-gluconate + ATP -> 2-Dehydro-3-deoxy-D-gluconate 6-phosphate + ADP + H+ in the cytosol. 2-dehydro-3-deoxygluconokinase (EC 2.7.1.178, 2.7.1.45), encoded by kdgK.
- L-Arabinose <-> L-Ribulose in the cytosol. L-arabinose isomerase (EC 5.3.1.4, 5.3.1.5), encoded by araA.
- ATP + L-Ribulose -> ADP + H+ + L-Ribulose 5-phosphate in the cytosol. L-ribulokinase (L-ribulose) (EC 2.7.1.16), encoded by araB.
- L-Ribulose 5-phosphate <-> D-Xylulose 5-phosphate in the cytosol. L-ribulose-phosphate 4-epimerase (EC 5.1.3.4), encoded by araD or sgbE or ulaF.
- Acetyl-CoA + Butyrate (n-C4:0) -> Acetate + Butanoyl-CoA in the cytosol. Acetyl-CoA:butyrate-CoA transferase (EC 2.8.3.8), encoded by atoA and atoD.
- Butanoyl-CoA + FAD + H2O + NAD+ -> Acetoacetyl-CoA + FADH2 + H+ + NADH in the cytosol. fatty acid oxidation (Butanoyl-CoA ), encoded by fadE and fadB.
- trans-Cinnamate + H+ + NADH + O2 -> cis-3-(3-carboxyethenyl)-3,5-cyclohexadiene-1,2-diol + NAD+ in the cytosol. Cinnamate dioxygenase (EC 1.14.12.19), encoded by hcaD and hcaF and hcaE and hcaC.
- cis-3-(3-carboxyethenyl)-3,5-cyclohexadiene-1,2-diol + NAD+ -> 2,3-dihydroxicinnamic acid + H+ + NADH in the cytosol. 2,3-dihydroxycinnamate dehydrogenase (EC 1.3.1.87), encoded by hcaB.
- 2,5-diketo-D-gluconate + H+ + NADPH -> 2-Dehydro-L-gulonate + NADP+ in the cytosol. 2,5-diketo-D-gluconate reductase, encoded by dkgB or dkgA.
- 2-Dehydro-L-gulonate + H+ + NADH -> L-Idonate + NAD+ in the cytosol. 2-dehydro-L-gulonate reductase (NADH), encoded by ghrB.
- 5-Dehydro-D-gluconate + H+ + NADH <-> L-Idonate + NAD+ in the cytosol. L-idonate 5-dehydrogenase (EC 1.1.1.264, 1.1.1.366), encoded by idnD.
- 2-Dehydro-L-gulonate + H+ + NADPH -> L-Idonate + NADP+ in the cytosol. 2-dehydro-L-gulonate reductase (NADPH), encoded by ghrB.
- 2,5-diketo-D-gluconate + H+ + NADH -> 5-Dehydro-D-gluconate + NAD+ in the cytosol. 2,5-diketo-D-gluconate reductase (NADH), encoded by ghrB.
- 5-Dehydro-D-gluconate + H+ + NADPH -> L-Idonate + NADP+ in the cytosol. L-indonate 5-dehydrogenase (NADP) (EC 1.1.1.264), encoded by idnD.
- 2,5-diketo-D-gluconate + H+ + NADPH -> 5-Dehydro-D-gluconate + NADP+ in the cytosol. 2,5-diketo-D-gluconate reductase (NADPH) (EC 1.1.1, 1.1.1.215), encoded by ghrB.
- 2,3-Dioxo-L-gulonate + H+ + NADH -> 3-Dehydro-L-gulonate + NAD+ in the cytosol. 2,3 dioxo-L-gulonate reductase (EC 1.1.1.130), encoded by yiaK.
- L-Fucose <-> L-fuculose in the cytosol. L-fucose isomerase (EC 5.3.1.3), encoded by fucI.
- ATP + L-fuculose -> ADP + L-Fuculose 1-phosphate + H+ in the cytosol. L-fuculokinase (EC 2.7.1.51), encoded by fucK.
- H2O + Sucrose 6-phosphate -> D-Fructose + D-Glucose 6-phosphate in the cytosol. beta-fructofuranosidase (EC 3.2.1.26), no gene assigned.
- ATP + D-Fructose 1-phosphate -> ADP + D-Fructose 1,6-bisphosphate + H+ in the cytosol. fructose-1-phosphate kinase (EC 2.7.1.56), encoded by fruK.
- D-Galactarate -> 5-Dehydro-4-deoxy-D-glucarate + H2O in the cytosol. galactarate dehydratase (EC 4.2.1.42), encoded by garD.
- 5-Dehydro-4-deoxy-D-glucarate -> 2-Hydroxy-3-oxopropanoate + Pyruvate in the cytosol. 5-dehydro-4-deoxyglucarate aldolase (EC 4.1.2.20), encoded by garL.
- Hydroxypyruvate <-> 2-Hydroxy-3-oxopropanoate in the cytosol. hydroxypyruvate isomerase (EC 5.3.1.22), encoded by hyi.
- D-Galactonate -> 2-Dehydro-3-deoxy-D-galactonate + H2O in the cytosol. galactonate dehydratase (EC 4.2.1.140, 4.2.1.6), encoded by b3692.
- 2-Dehydro-3-deoxy-D-galactonate + ATP -> 2-Dehydro-3-deoxy-D-galactonate 6-phosphate + ADP + H+ in the cytosol. 2-dehydro-3-deoxygalactonokinase (EC 2.7.1.178, 2.7.1.58), encoded by dgoK.
- H2O + Melibiose -> D-Galactose + D-Glucose in the cytosol. a-galactosidase (melibiose) (EC 3.2.1.22), encoded by melA.
- ATP + D-Galactose <-> ADP + alpha-D-Galactose 1-phosphate + H+ in the cytosol. galactokinase (EC 2.7.1.6), encoded by galK or wcaK.
- alpha-D-Galactose 1-phosphate + UDPglucose <-> D-Glucose 1-phosphate + UDPgalactose in the cytosol. UDPglucose--hexose-1-phosphate uridylyltransferase (EC 2.7.7.12), encoded by galT.
- Maltopentaose + Phosphate <-> D-Glucose 1-phosphate + Maltotetraose in the cytosol. Maltodextrin phosphorylase (maltopentaose) (EC 2.4.1.1), encoded by malP.
- Maltohexaose + Phosphate <-> D-Glucose 1-phosphate + Maltopentaose in the cytosol. Maltodextrin phosphorylase (maltohexaose) (EC 2.4.1.1), encoded by malP.
- Maltoheptaose + Phosphate <-> D-Glucose 1-phosphate + Maltohexaose in the cytosol. Maltodextrin phosphorylase (maltoheptaose) (EC 2.4.1.1), encoded by malP.
- Maltose + Maltohexaose -> D-Glucose + Maltoheptaose in the cytosol. Amylomaltase (maltohexaose) (EC 2.4.1.25), encoded by malQ.
- H2O + Maltoheptaose -> D-Glucose + Maltohexaose in the cytosol. Maltodextrin glucosidase (maltoheptaose) (EC 3.2.1.20), encoded by malZ.
- H2O + Maltohexaose -> D-Glucose + Maltopentaose in the cytosol. Maltodextrin glucosidase (maltohexaose) (EC 3.2.1.20), encoded by malZ.
- Maltose + Maltopentaose -> D-Glucose + Maltohexaose in the cytosol. Amylomaltase (maltopentaose) (EC 2.4.1.25), encoded by malQ.
- H2O + Maltopentaose -> D-Glucose + Maltotetraose in the cytosol. Maltodextrin glucosidase (maltopentaose) (EC 3.2.1.20, 3.2.1.74), encoded by malZ.
- Maltose + Maltotetraose -> D-Glucose + Maltopentaose in the cytosol. Amylomaltase (maltotetraose) (EC 2.4.1.25), encoded by malQ.
- H2O + Maltotetraose -> D-Glucose + Maltotriose in the cytosol. Maltodextrin glucosidase (maltotetraose), encoded by malZ.
- Maltose + Maltotriose -> D-Glucose + Maltotetraose in the cytosol. Amylomaltase (maltotriose) (EC 2.4.1.25), encoded by malQ.
- H2O + Maltotriose -> D-Glucose + Maltose in the cytosol. Maltodextrin glucosidase (maltotriose) (EC 3.2.1.20), encoded by malZ.
- UDPglucose <-> UDPgalactose in the cytosol. UDPglucose 4-epimerase (EC 5.1.3.2), encoded by galE.
- D-Glucarate -> 5-Dehydro-4-deoxy-D-glucarate + H2O in the cytosol. glucarate dehydratase (EC 4.2.1.40), encoded by gudD or gudX.
- Galactitol 1-phosphate + NAD+ <-> H+ + NADH + D-Tagatose 6-phosphate in the cytosol. Galactitol-1-phosphate dehydrogenase (EC 1.1.1.251, 1.1.1.), encoded by gatD.
- ATP + D-Tagatose 6-phosphate -> ADP + H+ + D-Tagatose 1,6-biphosphate in the cytosol. Phosphofructokinase (EC 2.7.1.11, 2.7.1.144, 2.7.1.56), encoded by fruK or pfkB or (kbaY and kbaZ).
- D-Glucuronate <-> D-Fructuronate in the cytosol. glucuronate isomerase (D-glucuronate) (EC 5.3.1.12), encoded by uxaC.
- D-Mannonate + NAD+ <-> D-Fructuronate + H+ + NADH in the cytosol. Mannonate oxidoreductase (EC 1.1.1.57), encoded by uxuB.
- D-Galacturonate <-> D-Tagaturonate in the cytosol. glucuronate isomerase (D-galacturonate) (EC 5.3.1.12), encoded by uxaC.
- D-Altronate + NAD+ <-> H+ + NADH + D-Tagaturonate in the cytosol. tagaturonate reductase (EC 1.1.1.58), encoded by uxaB.
- H+ + Hydroxypyruvate + NADH -> (R)-Glycerate + NAD+ in the cytosol. Hydroxypyruvate reductase (NADH) (EC 1.1.1.26, 1.1.1.29, 1.1.1.81), encoded by ghrA or ghrB.
- H+ + Hydroxypyruvate + NADPH -> (R)-Glycerate + NADP+ in the cytosol. Hydroxypyruvate reductase (NADPH) (EC 1.1.1, 1.1.1.79, 1.1.1.81), encoded by ghrA or ghrB.
- 3-keto-L-gulonate-6-phosphate + H+ -> CO2 + L-Xylulose 5-phosphate in the cytosol. 3-keto-L-gulonate 6-phosphate decarboxylase (EC 4.1.1.85), encoded by ulaD or sgbH.
- L-Xylulose 5-phosphate -> L-Ribulose 5-phosphate in the cytosol. L-xylulose 5-phosphate 3-epimerase (EC 5.-.-.-, 5.1.3.22), encoded by ulaE.
- H2O + Lactose -> D-Galactose + D-Glucose in the cytosol. b-galactosidase (EC 3.2.1.108, 3.2.1.23), encoded by lacZ or bglX.
- D-Mannonate -> 2-Dehydro-3-deoxy-D-gluconate + H2O in the cytosol. D-mannonate hydrolyase (EC 4.2.1.8), encoded by uxuA.
- 2-Oxobutanoate + CoA -> Formate + Propanoyl-CoA in the cytosol. 2-Oxobutanoate formate lyase (EC 2.3.1, 2.3.1.54), encoded by tdcE or (pflA and pflB).
- ATP + CoA + Phenylacetic acid -> AMP + Phenylacetyl-CoA + Diphosphate in the cytosol. phenylacetate-CoA ligase (EC 6.2.1.30), encoded by paaK.
- 2-Phosphoglycolate + H2O -> Glycolate + Phosphate in the cytosol. Phosphoglycolate phosphatase (EC 3.1.3.18), encoded by gph.
- Glycolate + Ubiquinone-8 -> Glyoxylate + Ubiquinol-8 in the cytosol. Glycolate oxidase, encoded by glcD and b2978.
- Glycolate + Menaquinone 8 -> Glyoxylate + Menaquinol 8 in the cytosol. Glycolate oxidase, encoded by glcD and b2978.
- 2-Demethylmenaquinone 8 + Glycolate -> 2-Demethylmenaquinol 8 + Glyoxylate in the cytosol. Glycolate oxidase, encoded by glcD and b2978.
- D-Mannose 1-phosphate <-> D-Mannose 6-phosphate in the cytosol. phosphomannomutase (EC 5.4.2.8), encoded by cpsG.
- alpha-D-Ribose 1-phosphate <-> alpha-D-Ribose 5-phosphate in the cytosol. phosphopentomutase (EC 5.4.2, 5.4.2.2, 5.4.2.7), encoded by deoB or yhfW.
- 2-Deoxy-D-ribose 1-phosphate <-> 2-Deoxy-D-ribose 5-phosphate in the cytosol. phosphopentomutase 2 (deoxyribose) (EC 5.4.2.7), encoded by deoB.
- 2-Deoxy-D-ribose 5-phosphate -> Acetaldehyde + Glyceraldehyde 3-phosphate in the cytosol. deoxyribose-phosphate aldolase (EC 4.1.2.4), encoded by deoC.
- H+ + NADH + O2 + Phenylpropanoate -> cis-3-(3-carboxyethyl)-3,5-cyclohexadiene-1,2-diol + NAD+ in the cytosol. Phenylpropanoate Dioxygenase (EC 1.14.12.19), encoded by hcaD and hcaF and hcaE and hcaC.
- cis-3-(3-carboxyethyl)-3,5-cyclohexadiene-1,2-diol + NAD+ -> 3-(2,3-Dihydroxyphenyl)propanoate + H+ + NADH in the cytosol. 2,3-dihydroxyphenylpropionate dehydrogenase (EC 1.3.1.87), encoded by hcaB.
- ATP + D-Ribose -> ADP + H+ + alpha-D-Ribose 5-phosphate in the cytosol. ribokinase (EC 2.7.1.15), encoded by rbsK.
- L-Rhamnose <-> L-Rhamnulose in the cytosol. L-rhamnose isomerase (EC 5.3.1.14), encoded by rhaA.
- ATP + L-Rhamnulose -> ADP + H+ + L-Rhamnulose 1-phosphate in the cytosol. rhamnulokinase (EC 2.7.1.5), encoded by rhaB.
- L-tartrate -> H2O + Oxaloacetate in the cytosol. L(+)-tartrate dehydratase (EC 4.2.1.32), encoded by ttdB and ttdA.
- 2-Oxoglutarate + O2 + Taurine -> Aminoacetaldehyde + CO2 + H+ + Sulfite + Succinate in the cytosol. Taurine dioxygenase (EC 1.14.11.17), encoded by tauD.
- D-Xylose <-> D-Xylulose in the cytosol. xylose isomerase (EC 5.3.1.5), encoded by xylA.
- ATP + D-Xylulose -> ADP + H+ + D-Xylulose 5-phosphate in the cytosol. xylulokinase (EC 2.7.1.17), encoded by xylB.